One subsystem of iNJ661_middlebrook_ficha2 (rocobull/Trabalho_BS_Grupo1), a genome-scale metabolic model of an organism or community that the file does not name: 19 reactions.
The model file names no subsystems; reactions are grouped by the subsystem or pathway that their identifiers have in BiGG, VMH, KEGG or MetaCyc, so a group may be only a fragment of its pathway.

1. Peptidoglycan subunit synthesis
   Undecaprenyl-diphospho-N-acetylmuramoyl-(N-acetylglucosamine)-L-ala-D-glu-meso-2,6-diaminopimeloyl-D-ala-D-ala => H+ + Peptidoglycan subunit of Escherichia coli + Undecaprenyl diphosphate  (cytoplasm)

2. UDP-N-acetylmuramoyl-L-alanyl-D-glutamate-lysine synthetase (alpha-glutamate), EC 6.3.2.7
   ATP + L-Lysine + UDP-N-acetylmuramoyl-L-alanyl-D-glutamate => ADP + H+ + Phosphate + UDP-N-acetylmuramoyl-L-alanyl-D-glutamyl-L-lysine  (cytoplasm)

3. UDP-N-acetylmuramoyl-L-alanyl-D-glutamyl-L-lysyl-D-alanyl-D-alanine synthetase (alpha-glutamate), EC 6.3.2.10
   D-Alanyl-D-alanine + ATP + UDP-N-acetylmuramoyl-L-alanyl-D-glutamyl-L-lysine => ADP + Phosphate + UDP-N-acetylmuramoyl-L-alanyl-D-glutamyl-L-lysyl-D-alanyl-D-alanine  (cytoplasm)

4. phospho-N-acetylmuramoyl-pentapeptide-transferase (alpha-glutamate), EC 2.7.8.13
   UDP-N-acetylmuramoyl-L-alanyl-D-glutamyl-L-lysyl-D-alanyl-D-alanine + Undecaprenyl phosphate => Undecaprenyl-diphospho-N-acetylmuramoyl-L-alanyl-D-glutamyl-L-lysyl-D-alanyl-D-alanine + UMP  (cytoplasm)

5. UDP-N-acetylglucosamine-N-acetylmuramyl-(pentapeptide)pyrophosphoryl-undecaprenol N-acetylglucosamine transferase, EC 2.4.1.227
   Undecaprenyl-diphospho-N-acetylmuramoyl-L-alanyl-D-glutamyl-L-lysyl-D-alanyl-D-alanine + UDP-N-acetyl-D-glucosamine => H+ + Undecaprenyl-diphospho-N-acetylmuramoyl-(N-acetylglucosamine)-L-alanyl-D-glutamyl-L-lysyl-D-alanyl-D-alanine + UDP  (cytoplasm)

6. glutamine synthetase (uaaAgld), EC 6.3.1.2
   ATP + Ammonium + Undecaprenyl-diphospho-N-acetylmuramoyl-(N-acetylglucosamine)-L-alanyl-D-glutamyl-L-lysyl-D-alanyl-D-alanine => ADP + H+ + Phosphate + Undecaprenyl-diphospho-N-acetylmuramoyl-(N-acetylglucosamine)-L-alanyl-D-glutaminyl-L-lysyl-D-alanyl-D-alanine  (cytoplasm)

7. Peptidoglycan subunit synthesis
   Undecaprenyl-diphospho-N-acetylmuramoyl-(N-acetylglucosamine)-L-alanyl-D-glutamyl-L-lysyl-D-alanyl-D-alanine => H+ + peptidoglycan subunit (for Mycobacterium tuberculosis) + Undecaprenyl diphosphate  (cytoplasm)

8. UDP-N-acetylmuramoyl-L-alanyl-D-glutamyl-L-lysine synthetase (gamma-glutamate), EC 6.3.2.7
   ATP + L-Lysine + UDP-N-acetylmuramoyl-L-alanyl-D-glutamate => ADP + H+ + Phosphate + UDP-N-acetylmuramoyl-L-alanyl-gamma-D-glutamyl-L-lysine  (cytoplasm)

9. UDP-N-acetylmuramoyl-L-alanyl-D-glutamyl-L-lysyl-D-alanyl-D-alanine synthetase (gamma-glutamate), EC 6.3.2.10
   D-Alanyl-D-alanine + ATP + UDP-N-acetylmuramoyl-L-alanyl-gamma-D-glutamyl-L-lysine => ADP + Phosphate + UDP-N-acetylmuramoyl-L-alanyl-gamma-D-glutamyl-L-lysyl-D-alanyl-D-alanine  (cytoplasm)

10. phospho-N-acetylmuramoyl-pentapeptide-transferase (gamma-glutamate), EC 2.7.8.13
   UDP-N-acetylmuramoyl-L-alanyl-gamma-D-glutamyl-L-lysyl-D-alanyl-D-alanine + Undecaprenyl phosphate => Undecaprenyl-diphospho-N-acetylmuramoyl-L-alanyl-gamma-D-glutamyl-L-lysyl-D-alanyl-D-alanine + UMP  (cytoplasm)

11. UDP-N-acetylglucosamine-N-acetylmuramyl-(pentapeptide)pyrophosphoryl-undecaprenol N-acetylglucosamine transferase, EC 2.4.1.227
   Undecaprenyl-diphospho-N-acetylmuramoyl-L-alanyl-gamma-D-glutamyl-L-lysyl-D-alanyl-D-alanine + UDP-N-acetyl-D-glucosamine => H+ + Undecaprenyl-diphospho-N-acetylmuramoyl-(N-acetylglucosamine)-L-alanyl-gamma-D-glutamyl-L-lysyl-D-alanyl-D-alanine + UDP  (cytoplasm)

12. glutamine synthetase (uaaGgla), EC 6.3.1.2, 6.3.5.-
   ATP + Ammonium + Undecaprenyl-diphospho-N-acetylmuramoyl-(N-acetylglucosamine)-L-alanyl-gamma-D-glutamyl-L-lysyl-D-alanyl-D-alanine => ADP + H+ + Phosphate + Undecaprenyl-diphospho-N-acetylmuramoyl-(N-acetylglucosamine)-L-alanyl-D-isoglutaminyl-L-lysyl-D-alanyl-D-alanine  (cytoplasm)

13. Peptidoglycan subunit synthesis
   Undecaprenyl-diphospho-N-acetylmuramoyl-(N-acetylglucosamine)-L-alanyl-gamma-D-glutamyl-L-lysyl-D-alanyl-D-alanine => H+ + peptidoglycan subunit (for Mycobacterium tuberculosis) + Undecaprenyl diphosphate  (cytoplasm)

14. UDP-N-glycolylmuramoyl-L-alanine synthetase
   L-Alanine + ATP + UDP-N-glycolylmuramate => ADP + H+ + Phosphate + UDP-N-glycolylmuramoyl-L-alanine  (cytoplasm)

15. UDP-N-glycolylmuramoyl-L-alanyl-D-glutamate synthetase
   ATP + D-Glutamate + UDP-N-glycolylmuramoyl-L-alanine => ADP + H+ + Phosphate + UDP-N-glycolylmuramoyl-L-alanyl-D-glutamate  (cytoplasm)

16. UDP-N-glycolylmuramoyl-L-alanyl-D-glutamyl-meso-2,6-diaminopimelate synthetase
   meso-2,6-Diaminoheptanedioate + ATP + UDP-N-glycolylmuramoyl-L-alanyl-D-glutamate => ADP + H+ + Phosphate + UDP-N-glycolylmuramoyl-L-alanyl-D-gamma-glutamyl-meso-2,6-diaminopimelate  (cytoplasm)

17. UDP-N-glycolylmuramoyl-L-alanyl-D-glutamyl-meso-2,6-diaminopimeloyl-D-alanyl-D-alanine synthetase
   D-Alanyl-D-alanine + ATP + UDP-N-glycolylmuramoyl-L-alanyl-D-gamma-glutamyl-meso-2,6-diaminopimelate => ADP + H+ + Phosphate + UDP-N-glycolylmuramoyl-L-alanyl-D-glutamyl-meso-2,6-diaminopimeloyl-D-alanyl-D-alanine  (cytoplasm)

18. phospho-N-glycolylmuramoyl-pentapeptide-transferase (meso-2,6-diaminopimelate)
   Undecaprenyl phosphate + UDP-N-glycolylmuramoyl-L-alanyl-D-glutamyl-meso-2,6-diaminopimeloyl-D-alanyl-D-alanine => Undecaprenyl-diphospho-N-glycolylmuramoyl-L-alanyl-D-glutamyl-meso-2,6-diaminopimeloyl-D-alanyl-D-alanine + UMP  (cytoplasm)

19. UDP-N-glycolylglucosamine-N-acetylmuramyl-(pentapeptide)pyrophosphoryl-undecaprenol N-acetylglucosamine transferase
   UDP-N-acetyl-D-glucosamine + Undecaprenyl-diphospho-N-glycolylmuramoyl-L-alanyl-D-glutamyl-meso-2,6-diaminopimeloyl-D-alanyl-D-alanine => H+ + UDP + Undecaprenyl-diphospho-N-glycolylmuramoyl-(N-acetylglucosamine)-L-ala-D-glu-meso-2,6-diaminopimeloyl-D-ala-D-ala  (cytoplasm)

Subsystem: Peptidoglycan Metabolism